SRR9206146.asm1 (Gibbons-Lab/2021_microbiome_course_data): Mannan Metabolism
Organism: an organism or community that the file does not name
3 reactions and 1 gene.
The model file names no subsystems; reactions are grouped by the subsystem or pathway that their identifiers have in BiGG, VMH, KEGG or MetaCyc, so a group may be only a fragment of its pathway.

1. Mannase
   H2O + Mannotetraose -> D-Mannose + Mannotriose (beta-1,4)  (cytosol)
   Genes: k141_320_2
   MetaNetX MNXR101388

2. Mannase
   H2O + Mannotriose (beta-1,4) -> D-Mannose + Mannobiose (beta-1,4)  (cytosol)
   Genes: k141_320_2
   MetaNetX MNXR101387

3. Mannase
   H2O + Mannobiose (beta-1,4) -> 2 D-Mannose  (cytosol)
   Genes: k141_320_2
   MetaNetX MNXR101386